Glycolysis / Gluconeogenesis in Saccharomyces cerevisiae S288C
Subsystem of Results_151012_glucose_0.25_iMM904_NADcorrected_1127_FTHFLm_YPD (tlawrence3/Tasmanian-Devil), a genome-scale metabolic model of Saccharomyces cerevisiae S288C. It holds 10 reactions and 19 genes.
The model file names no subsystems; reactions are grouped by the subsystem or pathway that their identifiers have in BiGG, VMH, KEGG or MetaCyc, so a group may be only a fragment of its pathway.

1. Enolase, EC 4.2.1.11
   D Glycerate 2 phosphate ⇌ H2O + Phosphoenolpyruvate  (cytosol)
   Genes: ERR2 or ENO1 or ENO2 or ERR1 or ERR3

2. Pyruvate kinase, EC 2.7.1.40
   ADP + H + Phosphoenolpyruvate → ATP + Pyruvate  (cytosol)
   Genes: CDC19 or PYK2

3. Glucose 6 phosphate isomerase, EC 5.3.1.9
   beta D glucose 6 phosphate ⇌ D Fructose 6 phosphate  (cytosol)
   Genes: PGI1

4. Phosphofructokinase, EC 2.7.1.11
   ATP + D Fructose 6 phosphate → ADP + D Fructose 1 6 bisphosphate + H  (cytosol)
   Genes: PFK1 and PFK2

5. Fructose-bisphosphate aldolase, EC 4.1.2.13
   D Fructose 1 6 bisphosphate ⇌ Dihydroxyacetone_phosphate + Glyceraldehyde 3 phosphate  (cytosol)
   Genes: FBA1

6. Triose-phosphate isomerase, EC 5.3.1.1
   Dihydroxyacetone_phosphate ⇌ Glyceraldehyde 3 phosphate  (cytosol)
   Genes: TPI1

7. Glyceraldehyde-3-phosphate dehydrogenase, EC 1.2.1.12, 1.2.1.59
   Glyceraldehyde 3 phosphate + NAD+ + Phosphate ⇌ 3 Phospho D glyceroyl phosphate + H + Nicotinamide adenine dinucleotide reduced  (cytosol)
   Genes: TDH1 or TDH2 or TDH3

8. Phosphoglycerate kinase, EC 2.7.2.3
   3 Phospho D glycerate + ATP ⇌ 3 Phospho D glyceroyl phosphate + ADP  (cytosol)
   Genes: PGK1

9. Glucose-6-phosphate isomerase, EC 5.3.1.9
   D Glucose 6 phosphate ⇌ D Fructose 6 phosphate  (cytosol)
   Genes: PGI1

10. Phosphoglycerate mutase, EC 5.4.2.1, 5.4.2.11, 5.4.2.12
   D Glycerate 2 phosphate ⇌ 3 Phospho D glycerate  (cytosol)
   Genes: GPM1 or GPM2 or GPM3

Genes: ERR2, ENO1, ENO2, ERR1, ERR3, FBA1, PGI1, TDH1, TDH2, TDH3, PFK1, PFK2, PGK1, GPM1, GPM2, GPM3, CDC19, PYK2, TPI1